Drug metabolism - other enzymes in Francisella tularensis subsp. tularensis str. SCHU S4 substr. NR-28534
Subsystem of 1341656.4 (emmamglass/PATHGENN), a genome-scale metabolic model of Francisella tularensis subsp. tularensis str. SCHU S4 substr. NR-28534. It holds 12 reactions and 10 genes.
The model file names no subsystems; reactions are grouped by the subsystem or pathway that their identifiers have in BiGG, VMH, KEGG or MetaCyc, so a group may be only a fragment of its pathway.
Identifiers like ftu:FTT_1326 are KEGG genes, often of other species, which seem to stand in for this genome's matching genes.

1. 5-fluorouridine:phosphate alpha-D-ribosyltransferase, EC 2.4.2.3
   5-FU + Ribose 1-phosphate => 5-Fluorouridine + Phosphate  (cytosol)
   Genes: ftu:FTT_1326

2. ATP:5-fluorouridine 5'-phosphotransferase, EC 2.7.1.48
   5-Fluorouridine + ATP <=> 5-Fluorouridine monophosphate + ADP + H+  (cytosol)
   Genes: ftu:FTT_0702 or dva:DAD186_15460

3. 5'-deoxy-5-fluorocytidine aminohydrolase, EC 3.5.4.5
   5'-Deoxy-5-fluorocytidine + H2O + H+ <=> Doxifluridine + NH3  (cytosol)
   Genes: ftu:FTT_1327

4. ATP:5-fluorodeoxyuridine 5'-phosphotransferase, EC 2.7.1.21
   Floxuridine + ATP <=> 5-Fluorodeoxyuridine monophosphate + ADP + H+  (cytosol)
   Genes: ftu:FTT_0621

5. S-Adenosyl-L-methionine:thiopurine S-methyltransferase, EC 2.1.1.67
   Thiopurine + S-Adenosyl-L-methionine => Thiopurine S-methylether + S-Adenosyl-homocysteine + H+  (cytosol)
   Genes: ftu:FTT_1661

6. S-Adenosyl-L-Methionine:6-Thioguanosine Monophosphate S-Methyltransferase, EC 2.1.1.67
   S-Adenosyl-L-methionine + 6-Thioguanosine monophosphate <=> 6-Methylthioguanosine monophosphate + S-Adenosyl-homocysteine + H+  (cytosol)
   Genes: ftu:FTT_1661

7. S-Adenosyl-L-Methionine:6-Thioinosine 5'-Monophosphate S-Methyltransferase, EC 2.1.1.67
   6-Thioinosine 5'-monophosphate + S-Adenosyl-L-methionine <=> 6-Methylthioinosine-5'-monophosphate + S-Adenosyl-homocysteine + H+  (cytosol)
   Genes: ftu:FTT_1661

8. 6-Methylthiopurine 5'-Monophosphate Ribonucleotide:Diphosphate Phospho-D-Ribosyltransferase, EC 2.4.2.8
   6-Methylmercaptopurine + PRPP <=> 6-Methylthioinosine-5'-monophosphate + PPi + H+  (cytosol)
   Genes: ftu:FTT_0205

9. 6-Thioinosine 5'-Monophosphate:Diphosphate Phospho-D-Ribosyltransferase, EC 2.4.2.8
   Mercaptopurine + PRPP <=> 6-Thioinosine 5'-monophosphate + PPi + H+  (cytosol)
   Genes: ftu:FTT_0205

10. 6-thioinosine 5'-monophosphate:NAD+ oxidoreductase, EC 1.1.1.205
   H2O + NAD + 6-Thioinosine 5'-monophosphate <=> 6-Thioxanthine 5'-monophosphate + NADH + H+  (cytosol)
   Genes: ftu:FTT_1317c

11. 6-Thioxanthine 5'-Monophosphate:L-Glutamine Amido-Ligase (Amp-Forming), EC 6.3.5.2
   6-Thioxanthine 5'-monophosphate + H2O + ATP + L-Glutamine <=> 6-Thioguanosine monophosphate + PPi + AMP + L-Glutamate + 3 H+  (cytosol)
   Genes: ftu:FTT_1019c or ftu:FTT_0909

12. 6-Thioguanosine Monophosphate:Diphosphate Phospho-D-Ribosyltransferase, EC 2.4.2.8
   Thioguanine + PRPP <=> PPi + H+ + 6-Thioguanosine monophosphate  (cytosol)
   Genes: ftu:FTT_0205